Organism: Homo sapiens
Category: Metabolic

Summary
A triglyceride (TG, triacylglycerol, TAG, or triacylglyceride) is an ester derived from glycerol and three fatty acids. Triglycerides are the main constituents of body fat in humans and other animals, as well as vegetable fat. They are also present in the blood to enable the bidirectional transference of adipose fat and blood glucose from the liver, and are a major component of human skin oils. (Wikipedia) De novo biosynthesis of triglycerides is also known as the phosphatidic acid pathway, and it is mainly associated with the liver and adipose tissue. All membrane-localized enzymes are coloured dark green in the image. First, dihydroxyacetone phosphate (or glycerone phosphate) from glycolysis is used by the cytosolic enzyme glycerol-3-phosphate dehydrogenase [NAD(+)] to synthesize sn-glycerol 3-phosphate. Second, the mitochondrial outer membrane enzyme glycerol-3-phosphate acyltransferase esterifies an acyl-group to the sn-1 position of sn-glycerol 3-phosphate to form 1-acyl-sn-glycerol 3-phosphate (lysophosphatidic acid or LPA). The next three steps are localized to the endoplasmic reticulum membrane. The enzyme 1-acyl-sn-glycerol-3-phosphate acyltransferase converts LPA into phosphatidic acid (1,2-diacyl-sn-glycerol 3-phosphate) by esterifying an acyl-group to the sn-2 position of the glycerol backbone. Next, magnesium-dependent phosphatidate phosphatase catalyzes the conversion of phosphatidic acid into diacylglycerol. Last, the enzyme diacylglycerol O-acyltransferase synthesizes triacylglycerol from diacylglycerol and a fatty acyl-CoA.

Reactions and transport
1. NADH + Dihydroxyacetone phosphate + Hydrogen Ion => NAD + Glycerol 3-phosphate; catalyst: Glycerol-3-phosphate dehydrogenase [NAD(+)], cytoplasmic (GPD1)
2. Isoeicosanoyl-CoA + Glycerol 3-phosphate => Coenzyme A + LPA(i-20:0/0:0); catalyst: Glycerol-3-phosphate acyltransferase 1, mitochondrial (GPAM)
3. LPA(i-20:0/0:0) + Lauroyl-CoA => Coenzyme A + PA(i-20:0/12:0); catalyst: 1-acyl-sn-glycerol-3-phosphate acyltransferase alpha (AGPAT1)
4. Water + PA(i-20:0/12:0) => DG(i-20:0/12:0/0:0) + Phosphate; catalyst: Phosphatidate phosphatase LPIN1 (LPIN1)
5. DG(i-20:0/12:0/0:0) + Isododecanoyl-CoA => Coenzyme A + TG(i-20:0/12:0/i-12:0); catalyst: Diacylglycerol O-acyltransferase 1 (DGAT1)

Linked pathways
Glycolysis via Dihydroxyacetone phosphate

Proteins
Glycerol-3-phosphate acyltransferase 1, mitochondrial (GPAM, Q9HCL2); Glycerol-3-phosphate dehydrogenase [NAD(+)], cytoplasmic (GPD1, P21695); 1-acyl-sn-glycerol-3-phosphate acyltransferase alpha (AGPAT1, Q99943); Diacylglycerol O-acyltransferase 1 (DGAT1, O75907); Phosphatidate phosphatase LPIN1 (LPIN1, Q14693)

Metabolites
Coenzyme A; DG(i-20:0/12:0/0:0); Dihydroxyacetone phosphate; Glycerol 3-phosphate; Hydrogen Ion; Isododecanoyl-CoA; Isoeicosanoyl-CoA; LPA(i-20:0/0:0); Lauroyl-CoA; NAD; NADH; PA(i-20:0/12:0); Phosphate; TG(i-20:0/12:0/i-12:0); Water

References
PMID 18238778, PMID 21873652, PMID 16214399, PMID 8944226, PMID 24549054, PMID 7772607, PMID 14702039, PMID 17974005

Pathway: De Novo Triacylglycerol Biosynthesis TG(i-20:0/12:0/i-12:0) (SMP0039884, PW040788)